Oxidative phosphorylation - Vibrio parahaemolyticus RIMD 2210633
KEGG pathway vpa00190
Organism: Vibrio parahaemolyticus RIMD 2210633 (Prokaryotes > Bacteria > other Gammaproteobacteria > Vibrio)
The steps and any description are KEGG's general ones. This genome's genes are matched to them by orthology.
Class: Metabolism > Energy metabolism

Reactions:
Succinate + Quinone => Fumarate + Hydroquinone. Quinone + Succinate <=> Hydroquinone + Fumarate (R02164, EC 1.3.5.1). Catalysed by succinate dehydrogenase flavoprotein subunit: VP0845; succinate dehydrogenase iron-sulfur subunit: VP0846; succinate dehydrogenase cytochrome b subunit: VP0843; succinate dehydrogenase membrane anchor subunit: VP0844; succinate dehydrogenase flavoprotein subunit: VP2840; succinate dehydrogenase iron-sulfur subunit: VP2841; succinate dehydrogenase subunit C: VP2842; succinate dehydrogenase subunit D: VP2843.

Other genes on the map:
VP0971: NADH dehydrogenase [K03885; EC 1.6.5.9]
VP0441: ubiquinol-cytochrome c reductase, iron-sulfur subunit [K00411; EC 7.1.1.8]
VP0442: ubiquinol-cytochrome c reductase, cytochrome b [K00412]
VP0443: ubiquinol-cytochrome c reductase, cytochrome c1 [K00413]
VPA0544: putative cytochrome c oxidase assembly factor [K02257; EC 2.5.1.141]
VPA0631: putative protoheme IX farnesyltransferase [K02257; EC 2.5.1.141]
VPA0630: hypothetical protein [K02300]
VPA0539: cytochrome c oxidase, subunit III [K02276; EC 7.1.1.9]
VPA0537: cytochrome c oxidase, subunit I [K02274; EC 7.1.1.9]
VPA0536: cytochrome c oxidase, subunit II [K02275; EC 7.1.1.9]
VPA0538: putative cytochrome c oxidase assembly transmembrane protein [K02258]
VPA0543: putative cytochrome c oxidase assembly protein [K02259; EC 1.17.99.9]
VP1544: cytochrome c oxidase, subunit CcoN [K00404; EC 7.1.1.9]
VP1543: cytochrome c oxidase, subunit CcoO [K00405]
VP1542: cytochrome c oxidase, subunit CcoQ [K00407]
VP1541: cytochrome c oxidase, subunit CcoP [K00406]
VPA0629: cytochrome o ubiquinol oxidase, subunit III [K02299]
VPA0628: cytochrome o ubiquinol oxidase, subunit I [K02298; EC 7.1.1.3]
VPA0627: cytochrome o ubiquinol oxidase, subunit II [K02297; EC 7.1.1.3]
VP1053: cytochrome d ubiquinol oxidase, subunit I [K00425; EC 7.1.1.7]
VPA1137: cytochrome BD2, subunit I [K00425; EC 7.1.1.7]
VP1054: cytochrome d ubiquinol oxidase, subunit II [K00426; EC 7.1.1.7]
VPA1138: cytochrome BD2, subunit II [K00426; EC 7.1.1.7]
VPA1144: hypothetical protein [K08738]
VP3071: ATP synthase F1, alpha subunit [K02111; EC 7.1.2.2, 7.2.2.1]
VP3069: ATP synthase F1, beta subunit [K02112; EC 7.1.2.2, 7.2.2.1]
VP3070: ATP synthase F1, gamma subunit [K02115]
VP3072: ATP synthase F1, delta subunit [K02113]
VP3068: ATP synthase F1, epsilon subunit [K02114]
VP3075: ATP synthase F0, [K02108]
VP3073: ATP synthase F0, [K02109]
VP3074: ATP synthase F0, [K02110]

Modules complete in this genome:
Fumarate reductase, prokaryotes (M00150)
Cytochrome c oxidase, cbb3-type (M00156)
Succinate dehydrogenase, prokaryotes (M00149)
Cytochrome bc1 complex respiratory unit (M00151)
Cytochrome c oxidase, prokaryotes (M00155)
Cytochrome o ubiquinol oxidase (M00417)
F-type ATPase, prokaryotes and chloroplasts (M00157)
